# Microbial metabolism in diverse environments - Nocardioides aquaticus (part 2 of 2)
KEGG pathway naqu01120
Organism: Nocardioides aquaticus (Prokaryotes > Bacteria > Actinomycetota > Nocardioides)
Projected from a reference pathway through KEGG orthologs, so not all of it need apply to this organism.

[Further reactions]
- 2-Oxoglutarate <=> Succinyl-CoA. 2-Oxoglutarate + CoA + NAD+ <=> Succinyl-CoA + CO2 + NADH + H+ (R08549, EC 1.2.1.105). Catalysed by dihydrolipoyl dehydrogenase: lpdC, pdhD; multifunctional 2-oxoglutarate metabolism enzyme: kgd (ENKNEFLB_01828).
- L-Glutamate <=> 4-Aminobutanoate. L-Glutamate <=> 4-Aminobutanoate + CO2 (R00261, EC 4.1.1.15). Catalysed by glutamate decarboxylase: gadA (ENKNEFLB_03419).
- 4-Aminobutanoate <=> Succinate semialdehyde. 4-Aminobutanoate + 2-Oxoglutarate <=> Succinate semialdehyde + L-Glutamate (R01648, EC 2.6.1.19). Catalysed by 4-aminobutyrate aminotransferase / (S)-3-amino-2-methylpropionate transaminase / 5-aminovalerate transaminase: gabT.
- L-Glutamate <=> L-Glutamyl-tRNA(Glu). tRNA(Glu) + L-Glutamate + ATP <=> L-Glutamyl-tRNA(Glu) + Diphosphate + AMP (R05578, EC 6.1.1.17). Catalysed by glutamyl-tRNA synthetase: gltX (ENKNEFLB_01327).
- L-Glutamyl-tRNA(Glu) <=> (S)-4-Amino-5-oxopentanoate. L-Glutamyl-tRNA(Glu) + NADPH + H+ <=> (S)-4-Amino-5-oxopentanoate + tRNA(Glu) + NADP+ (R04109, EC 1.2.1.70). Catalysed by glutamyl-tRNA reductase: hemA (ENKNEFLB_04156).
- (S)-4-Amino-5-oxopentanoate <=> 5-Aminolevulinate. 5-Aminolevulinate <=> (S)-4-Amino-5-oxopentanoate (R02272, EC 5.4.3.8). Catalysed by glutamate-1-semialdehyde 2,1-aminomutase: hemL (ENKNEFLB_04151).
- 5-Aminolevulinate <=> Porphobilinogen. 2 5-Aminolevulinate <=> Porphobilinogen + 2 H2O (R00036, EC 4.2.1.24). Catalysed by porphobilinogen synthase: hemB (ENKNEFLB_04153).
- Porphobilinogen <=> Hydroxymethylbilane. 4 Porphobilinogen + H2O <=> Hydroxymethylbilane + 4 Ammonia (R00084, EC 2.5.1.61). Catalysed by hydroxymethylbilane synthase: hemC (ENKNEFLB_04155).
- Hydroxymethylbilane <=> Uroporphyrinogen III. Hydroxymethylbilane <=> Uroporphyrinogen III + H2O (R03165, EC 4.2.1.75). Catalysed by uroporphyrinogen-III synthase: qseB (ENKNEFLB_00405); uroporphyrinogen III methyltransferase / synthase: nasF_3 (ENKNEFLB_04154).
- Uroporphyrinogen III <=> Precorrin 2. 2 S-Adenosyl-L-methionine + Uroporphyrinogen III <=> 2 S-Adenosyl-L-homocysteine + Precorrin 2 (R03194, EC 2.1.1.107). Catalysed by uroporphyrin-III C-methyltransferase / precorrin-2 dehydrogenase / sirohydrochlorin ferrochelatase: nasF_1 (ENKNEFLB_01609), nasF_2 (ENKNEFLB_02446); uroporphyrinogen III methyltransferase / synthase: nasF_3.
- Precorrin 2 <=> Sirohydrochlorin. Precorrin 2 + NAD+ <=> Sirohydrochlorin + NADH + H+ (R03947, EC 1.3.1.76). Catalysed by uroporphyrin-III C-methyltransferase / precorrin-2 dehydrogenase / sirohydrochlorin ferrochelatase: nasF_1, nasF_2.
- 3-Phospho-D-glycerate <=> 3-Phosphonooxypyruvate. 3-Phospho-D-glycerate + NAD+ <=> 3-Phosphonooxypyruvate + NADH + H+ (R01513, EC 1.1.1.95). Catalysed by D-3-phosphoglycerate dehydrogenase / 2-oxoglutarate reductase: yoaD (ENKNEFLB_00832), serA (ENKNEFLB_00994).
- D-Fructose 6-phosphate <=> D-Erythrose 4-phosphate. D-Fructose 6-phosphate + Orthophosphate <=> Acetyl phosphate + D-Erythrose 4-phosphate + H2O (R00761, EC 4.1.2.22). Catalysed by xylulose-5-phosphate/fructose-6-phosphate phosphoketolase: xpkA (ENKNEFLB_02224).
- D-Fructose 6-phosphate <=> D-Fructose 1,6-bisphosphate. Diphosphate + D-Fructose 6-phosphate <=> Orthophosphate + D-Fructose 1,6-bisphosphate (R00764, EC 2.7.1.90). Catalysed by ATP-dependent phosphofructokinase / diphosphate-dependent phosphofructokinase: pfp.
- D-Ribose 5-phosphate <=> 5-Phospho-alpha-D-ribose 1-diphosphate. ATP + D-Ribose 5-phosphate <=> AMP + 5-Phospho-alpha-D-ribose 1-diphosphate (R01049, EC 2.7.6.1). Catalysed by ribose-phosphate pyrophosphokinase: prs (ENKNEFLB_03800).
- L-Serine <=> 5,10-Methylenetetrahydromethanopterin. L-Serine + 5,6,7,8-Tetrahydromethanopterin <=> 5,10-Methylenetetrahydromethanopterin + Glycine + H2O (R09099, EC 2.1.2.1). Catalysed by glycine hydroxymethyltransferase: glyA.
- 2-Phospho-D-glycerate <=> 3-Phospho-D-glycerate (R01518, EC 5.4.2.11). Catalysed by 2,3-bisphosphoglycerate-dependent phosphoglycerate mutase: gpmA (ENKNEFLB_00905).
- alpha-D-Glucose 6-phosphate <=> beta-D-Fructose 6-phosphate (R02740, EC 5.3.1.9). Catalysed by glucose-6-phosphate isomerase: pgi.
- Homogentisate <=> 4-Maleylacetoacetate. Homogentisate + Oxygen <=> 4-Maleylacetoacetate (R02519, EC 1.13.11.5). Catalysed by homogentisate 1,2-dioxygenase: hmgA (ENKNEFLB_04097).
- Benzene-1,2,4-triol <=> 2-Maleylacetate. Benzene-1,2,4-triol + Oxygen <=> 2-Maleylacetate (R03891, EC 1.13.11.37). Catalysed by hydroxyquinol 1,2-dioxygenase: npcC (ENKNEFLB_03877).
- Benzene-1,2,4-triol <=> 3-Hydroxy-cis,cis-muconate. Benzene-1,2,4-triol + Oxygen <=> 3-Hydroxy-cis,cis-muconate (R04061, EC 1.13.11.37). Catalysed by hydroxyquinol 1,2-dioxygenase: npcC.
- Maleylpyruvate <=> 3-Fumarylpyruvate (R03868, EC 5.2.1.4). Catalysed by maleylpyruvate isomerase: ENKNEFLB_02514.
- 3,4-Dihydroxybenzoate <=> 3-Carboxy-cis,cis-muconate. 3,4-Dihydroxybenzoate + Oxygen <=> 3-Carboxy-cis,cis-muconate (R01631, EC 1.13.11.3). Catalysed by protocatechuate 3,4-dioxygenase, alpha subunit: pcaG (ENKNEFLB_00529); protocatechuate 3,4-dioxygenase, beta subunit: pcaH (ENKNEFLB_00528).
- Formate <=> CO2. Formate + NAD+ <=> H+ + CO2 + NADH (R00519, EC 1.17.1.9). Catalysed by formate dehydrogenase major subunit: ENKNEFLB_01776.
- 4-Hydroxybenzoate <=> 3,4-Dihydroxybenzoate. 4-Hydroxybenzoate + Oxygen + NADPH + H+ <=> 3,4-Dihydroxybenzoate + NADP+ + H2O (R01298, EC 1.14.13.2). Catalysed by p-hydroxybenzoate 3-monooxygenase: praI (ENKNEFLB_00527).
- 2,3-Dihydroxytoluene <=> 2-Hydroxy-6-keto-2,4-heptadienoate. 2,3-Dihydroxytoluene + Oxygen <=> 2-Hydroxy-6-keto-2,4-heptadienoate (R04089, EC 1.13.11.2). Catalysed by catechol 2,3-dioxygenase: catE.
- Formaldehyde <=> Formate. Formaldehyde + NAD+ + H2O <=> Formate + NADH + H+ (R00604, EC 1.2.1.46). Catalysed by glutathione-independent formaldehyde dehydrogenase: fdhA (ENKNEFLB_02619).
- Formaldehyde <=> Formate. 2 Formaldehyde + H2O <=> Formate + Methanol (R00614, EC 1.2.98.1). Catalysed by formaldehyde dismutase / methanol dehydrogenase: mno (ENKNEFLB_00974).
- 3-Hydroxybenzaldehyde <=> 3-Hydroxybenzoate. 3-Hydroxybenzaldehyde + NAD+ + H2O <=> 3-Hydroxybenzoate + NADH + H+ (R07667, EC 1.2.1.28). Catalysed by benzaldehyde dehydrogenase (NAD): xylC.
- 4-Hydroxybenzaldehyde <=> 4-Hydroxybenzoate. 4-Hydroxybenzaldehyde + NAD+ + H2O <=> 4-Hydroxybenzoate + NADH + H+ (R01293, EC 1.2.1.28). Catalysed by benzaldehyde dehydrogenase (NAD): xylC.
- D-Gluconic acid <=> 6-Phospho-D-gluconate. ATP + D-Gluconic acid <=> ADP + 6-Phospho-D-gluconate (R01737, EC 2.7.1.12). Catalysed by gluconokinase: ENKNEFLB_02011.
- L-Aspartate 4-semialdehyde <=> (2S,4S)-4-Hydroxy-2,3,4,5-tetrahydrodipicolinate. L-Aspartate 4-semialdehyde + Pyruvate <=> (2S,4S)-4-Hydroxy-2,3,4,5-tetrahydrodipicolinate + H2O (R10147, EC 4.3.3.7). Catalysed by 4-hydroxy-tetrahydrodipicolinate synthase: dapA (ENKNEFLB_02955).
- L-2,4-Diaminobutanoate <=> 1,3-Diaminopropane. L-2,4-Diaminobutanoate <=> 1,3-Diaminopropane + CO2 (R07650, EC 4.1.1.86). Catalysed by L-2,4-diaminobutyrate decarboxylase: ddc.
- Pimeloyl-CoA <=> 6-Carboxyhex-2-enoyl-CoA. Pimeloyl-CoA + NAD+ <=> 6-Carboxyhex-2-enoyl-CoA + NADH + H+ (R05311, EC 1.3.1.62). Catalysed by pimeloyl-CoA dehydrogenase small subunit: bcd_1 (ENKNEFLB_01090).
- 3-Hydroxypimeloyl-CoA <=> 3-Oxopimeloyl-CoA. 3-Hydroxypimeloyl-CoA + NAD+ <=> 3-Oxopimeloyl-CoA + NADH + H+ (R05305, EC 1.1.1.35). Catalysed by 3-hydroxyacyl-CoA dehydrogenase / enoyl-CoA hydratase / 3-hydroxybutyryl-CoA epimerase: fadJ.
- Xanthine <=> Urate. Xanthine + NAD+ + H2O <=> Urate + NADH + H+ (R02103, EC 1.17.1.4). Catalysed by xanthine dehydrogenase YagR molybdenum-binding subunit: yagR (ENKNEFLB_01261); xanthine dehydrogenase YagS FAD-binding subunit: yagS (ENKNEFLB_01262); xanthine dehydrogenase YagT iron-sulfur-binding subunit: yagT (ENKNEFLB_01263).
- Ammonia <=> L-Glutamine. ATP + L-Glutamate + Ammonia <=> ADP + Orthophosphate + L-Glutamine (R00253, EC 6.3.1.2). Catalysed by glutamine synthetase: ipuC (ENKNEFLB_02451), glnA2 (ENKNEFLB_02605), glnA_1 (ENKNEFLB_02983), glnA_2 (ENKNEFLB_03090), glnA_3 (ENKNEFLB_04408).
- Acrylic acid <=> Acrylamide. Acrylic acid + Ammonia <=> Acrylamide + H2O (R05551, EC 3.5.1.4). Catalysed by amidase: nylA_1 (ENKNEFLB_01312), nylA_2 (ENKNEFLB_03788).
- 3'-Phosphoadenylyl sulfate <=> Adenylyl sulfate. 3'-Phosphoadenylyl sulfate + H2O <=> Adenylyl sulfate + Orthophosphate (R00508, EC 3.1.3.7). Catalysed by 3'(2'), 5'-bisphosphate nucleotidase: cysQ (ENKNEFLB_03795).
- O-Succinyl-L-homoserine + Hydrogen sulfide <=> L-Homocysteine + Succinate (R01288, EC 2.5.1.48). Catalysed by cystathionine gamma-synthase: metB_1 (ENKNEFLB_01350), metB_2 (ENKNEFLB_03763).
- 3-Oxoadipate <=> 2-Maleylacetate. 3-Oxoadipate + NAD+ <=> 2-Maleylacetate + NADH + H+ (R02988, EC 1.3.1.32). Catalysed by maleylacetate reductase: tfdF (ENKNEFLB_03876).
- 3-Oxoadipate <=> 2-Maleylacetate. 3-Oxoadipate + NADP+ <=> 2-Maleylacetate + NADPH + H+ (R02989, EC 1.3.1.32). Catalysed by maleylacetate reductase: tfdF.
- 3-Oxoadipate <=> 3-Oxoadipyl-CoA. Succinyl-CoA + 3-Oxoadipate <=> Succinate + 3-Oxoadipyl-CoA (R02990, EC 2.8.3.6). Catalysed by 3-oxoadipate CoA-transferase, alpha subunit: pcaI (ENKNEFLB_00520); 3-oxoadipate CoA-transferase, beta subunit: pcaJ (ENKNEFLB_00521).
- Thiosulfate <=> Sulfite. Thiosulfate + Cyanide ion <=> Sulfite + Thiocyanate (R01931, EC 2.8.1.1). Catalysed by thiosulfate/3-mercaptopyruvate sulfurtransferase: cysA_2 (ENKNEFLB_00745), sseB (ENKNEFLB_02600).
- Carbamoyl phosphate <=> Ammonia + CO2. ATP + Ammonia + HCO3- <=> ADP + Carbamoyl phosphate + H2O (R00150, EC 2.7.2.2). Catalysed by carbamate kinase: arcC1 (ENKNEFLB_02220).
- D-Glucose 1-phosphate <=> UDP-glucose. UTP + D-Glucose 1-phosphate <=> Diphosphate + UDP-glucose (R00289, EC 2.7.7.9). Catalysed by UTP--glucose-1-phosphate uridylyltransferase: ENKNEFLB_04011.
- UDP-glucose <=> UDP-glucuronate. UDP-glucose + H2O + 2 NAD+ <=> UDP-glucuronate + 2 NADH + 2 H+ (R00286, EC 1.1.1.22). Catalysed by UDPglucose 6-dehydrogenase: rkpK_1 (ENKNEFLB_00801), rkpK_2 (ENKNEFLB_04372).
- O-Phospho-L-serine <=> L-Serine. O-Phospho-L-serine + H2O <=> L-Serine + Orthophosphate (R00582, EC 3.1.3.3). Catalysed by phosphoserine phosphatase: ENKNEFLB_02464.
- Ethanol <=> Acetaldehyde. Ethanol + NADP+ <=> Acetaldehyde + NADPH + H+ (R00746, EC 1.1.1.2). Catalysed by alcohol dehydrogenase (NADP+): adhc1 (ENKNEFLB_00242).
- Ethanol <=> Acetaldehyde. Ethanol + NAD+ <=> Acetaldehyde + NADH + H+ (R00754, EC 1.1.1.1). Catalysed by alcohol dehydrogenase: ENKNEFLB_00287; alcohol dehydrogenase, propanol-preferring: ENKNEFLB_02205.
- D-Fructose 1-phosphate <=> Glycerone phosphate. D-Fructose 1-phosphate <=> Glycerone phosphate + D-Glyceraldehyde (R02568, EC 4.1.2.13). Catalysed by fructose-bisphosphate aldolase, class II: fba.
- alpha-D-Glucose <=> beta-D-Glucose (R01602, EC 5.1.3.3). Catalysed by aldose 1-epimerase: mro (ENKNEFLB_00351).
- beta-D-Glucose <=> beta-D-Glucose 6-phosphate. ATP + beta-D-Glucose <=> ADP + beta-D-Glucose 6-phosphate (R01600, EC 2.7.1.2). Catalysed by glucokinase: glkA_1 (ENKNEFLB_01527), glkA_2 (ENKNEFLB_01528).
- beta-D-Glucose <=> beta-D-Glucose 6-phosphate. Polyphosphate + beta-D-Glucose <=> Polyphosphate + beta-D-Glucose 6-phosphate (R02187, EC 2.7.1.63). Catalysed by polyphosphate glucokinase: ppgK (ENKNEFLB_01970).
- alpha-D-Glucose <=> alpha-D-Glucose 6-phosphate. ATP + alpha-D-Glucose <=> ADP + alpha-D-Glucose 6-phosphate (R01786, EC 2.7.1.2). Catalysed by glucokinase: glkA_1, glkA_2.
- alpha-D-Glucose <=> alpha-D-Glucose 6-phosphate. Polyphosphate + alpha-D-Glucose <=> Polyphosphate + alpha-D-Glucose 6-phosphate (R02189, EC 2.7.1.63). Catalysed by polyphosphate glucokinase: ppgK.
- D-Glucose 1-phosphate <=> alpha-D-Glucose 6-phosphate (R00959, EC 5.4.2.2). Catalysed by phosphoglucomutase: pgm (ENKNEFLB_02906).
- Butanoyl-CoA <=> Crotonoyl-CoA. Butanoyl-CoA + NADP+ <=> Crotonoyl-CoA + NADPH + H+ (R09738, EC 1.3.1.86). Catalysed by crotonyl-CoA reductase: ccr_1 (ENKNEFLB_01882).
- Benzoyl phosphate <=> Benzoate. Benzoyl phosphate + H2O <=> Benzoate + Orthophosphate (R01421, EC 3.6.1.7). Catalysed by acylphosphatase: acyP (ENKNEFLB_00621).
- Cholesterol <=> Cholest-4-en-3-one. Cholesterol + Oxygen <=> Cholest-4-en-3-one + Hydrogen peroxide (R01459, EC 1.1.3.6). Catalysed by cholesterol oxidase: choD (ENKNEFLB_01139).
- Pyridoxine <=> Pyridoxal. Pyridoxine + NADP+ <=> Pyridoxal + NADPH + H+ (R01708, EC 1.1.1.65). Catalysed by pyridoxine 4-dehydrogenase: pdxI (ENKNEFLB_00296).
- Pyridoxamine <=> Pyridoxal. Pyridoxamine + H2O + Oxygen <=> Pyridoxal + Ammonia + Hydrogen peroxide (R01710, EC 1.4.3.5). Catalysed by pyridoxamine 5'-phosphate oxidase: pdxH (ENKNEFLB_04040).
- Pyridoxine <=> Pyridoxal. Pyridoxine + Oxygen <=> Pyridoxal + Hydrogen peroxide (R01711, EC 1.4.3.5). Catalysed by pyridoxamine 5'-phosphate oxidase: pdxH.
- O-Phospho-L-homoserine <=> L-Threonine. O-Phospho-L-homoserine + H2O <=> L-Threonine + Orthophosphate (R01466, EC 4.2.3.1). Catalysed by threonine synthase: thrC_1 (ENKNEFLB_00945), thrC_2 (ENKNEFLB_01839).
- L-Threonine <=> Glycine. L-Threonine <=> Glycine + Acetaldehyde (R00751, EC 4.1.2.48). Catalysed by threonine aldolase: ltaA (ENKNEFLB_01546).
- L-Homoserine <=> L-Aspartate 4-semialdehyde. L-Homoserine + NAD+ <=> L-Aspartate 4-semialdehyde + NADH + H+ (R01773, EC 1.1.1.3). Catalysed by homoserine dehydrogenase: hom_1 (ENKNEFLB_01837).
- L-Homoserine <=> L-Aspartate 4-semialdehyde. L-Homoserine + NADP+ <=> L-Aspartate 4-semialdehyde + NADPH + H+ (R01775, EC 1.1.1.3). Catalysed by homoserine dehydrogenase: hom_1.
- L-Homoserine <=> O-Succinyl-L-homoserine. Succinyl-CoA + L-Homoserine <=> CoA + O-Succinyl-L-homoserine (R01777, EC 2.3.1.46). Catalysed by homoserine O-acetyltransferase/O-succinyltransferase: metXS (ENKNEFLB_03692).
- L-Rhamnose <=> L-Rhamnulose (R02437, EC 5.3.1.14). Catalysed by L-rhamnose isomerase / sugar isomerase: xylA_1 (ENKNEFLB_00335).
- L-Rhamnulose <=> L-Rhamnulose 1-phosphate. ATP + L-Rhamnulose <=> ADP + L-Rhamnulose 1-phosphate (R03014, EC 2.7.1.5). Catalysed by rhamnulokinase: rhaB (ENKNEFLB_00337).
- N-Succinyl-LL-2,6-diaminoheptanedioate <=> LL-2,6-Diaminoheptanedioate. N-Succinyl-LL-2,6-diaminoheptanedioate + H2O <=> Succinate + LL-2,6-Diaminoheptanedioate (R02734, EC 3.5.1.18). Catalysed by succinyl-diaminopimelate desuccinylase: dapE_3 (ENKNEFLB_03654).
- LL-2,6-Diaminoheptanedioate <=> meso-2,6-Diaminoheptanedioate (R02735, EC 5.1.1.7). Catalysed by diaminopimelate epimerase: dapF (ENKNEFLB_03954).
- meso-2,6-Diaminoheptanedioate <=> L-Lysine. meso-2,6-Diaminoheptanedioate <=> L-Lysine + CO2 (R00451, EC 4.1.1.20). Catalysed by diaminopimelate decarboxylase: lysA (ENKNEFLB_01836).
- D-Fructose <=> D-Fructose 1-phosphate. Protein N(pi)-phospho-L-histidine + D-Fructose <=> Protein histidine + D-Fructose 1-phosphate (R03232, EC 2.7.1.202). Catalysed by fructose PTS system EIIA component: fryA (ENKNEFLB_00259); fructose PTS system EIIBC or EIIC component: fruA (ENKNEFLB_01468).
- 2-Carboxy-2,5-dihydro-5-oxofuran-2-acetate <=> 3-Carboxy-cis,cis-muconate (R03307, EC 5.5.1.2). Catalysed by 3-carboxy-cis,cis-muconate cycloisomerase: pcaB (ENKNEFLB_00530).
- 2-Carboxy-2,5-dihydro-5-oxofuran-2-acetate <=> 2-Oxo-2,3-dihydrofuran-5-acetate. 2-Carboxy-2,5-dihydro-5-oxofuran-2-acetate <=> 2-Oxo-2,3-dihydrofuran-5-acetate + CO2 (R03470, EC 4.1.1.44). Catalysed by 3-oxoadipate enol-lactonase / 4-carboxymuconolactone decarboxylase: catD_1.
- D-Allose 6-phosphate <=> D-Allulose 6-phosphate (R09030, EC 5.3.1.6). Catalysed by ribose 5-phosphate isomerase B: rpiB.
- (2E)-5-Methylhexa-2,4-dienoyl-CoA <=> 3-Hydroxy-5-methylhex-4-enoyl-CoA. (2E)-5-Methylhexa-2,4-dienoyl-CoA + H2O <=> 3-Hydroxy-5-methylhex-4-enoyl-CoA (R08093, EC 4.2.1.17). Catalysed by enoyl-CoA hydratase: echA8_2; 3-hydroxyacyl-CoA dehydrogenase / enoyl-CoA hydratase / 3-hydroxybutyryl-CoA epimerase: fadJ.
- 3-Hydroxy-5-methylhex-4-enoyl-CoA <=> 5-Methyl-3-oxo-4-hexenoyl-CoA. 3-Hydroxy-5-methylhex-4-enoyl-CoA + NAD+ <=> 5-Methyl-3-oxo-4-hexenoyl-CoA + NADH + H+ (R08094, EC 1.1.1.35). Catalysed by 3-hydroxyacyl-CoA dehydrogenase / enoyl-CoA hydratase / 3-hydroxybutyryl-CoA epimerase: fadJ.
- 2-Chloromaleylacetate <=> 2-Maleylacetate. 2-Chloromaleylacetate + NADH <=> 2-Maleylacetate + NAD+ + Cl- (R05355, EC 1.3.1.32). Catalysed by maleylacetate reductase: tfdF.
- O-Phospho-L-serine <=> 3-Phosphonooxypyruvate. O-Phospho-L-serine + 2-Oxoglutarate <=> 3-Phosphonooxypyruvate + L-Glutamate (R04173, EC 2.6.1.52). Catalysed by phosphoserine aminotransferase: serC (ENKNEFLB_04046).
- 2,3,4,5-Tetrahydrodipicolinate <=> (2S,4S)-4-Hydroxy-2,3,4,5-tetrahydrodipicolinate. 2,3,4,5-Tetrahydrodipicolinate + NAD+ + H2O <=> (2S,4S)-4-Hydroxy-2,3,4,5-tetrahydrodipicolinate + NADH + H+ (R04198, EC 1.17.1.8). Catalysed by 4-hydroxy-tetrahydrodipicolinate reductase: dapB (ENKNEFLB_01477).
- 2,3,4,5-Tetrahydrodipicolinate <=> (2S,4S)-4-Hydroxy-2,3,4,5-tetrahydrodipicolinate. 2,3,4,5-Tetrahydrodipicolinate + NADP+ + H2O <=> (2S,4S)-4-Hydroxy-2,3,4,5-tetrahydrodipicolinate + NADPH + H+ (R04199, EC 1.17.1.8). Catalysed by 4-hydroxy-tetrahydrodipicolinate reductase: dapB.
- Protoanemonin <=> cis-Acetylacrylate. Protoanemonin + H2O <=> cis-Acetylacrylate (R05510, EC 3.1.1.45). Catalysed by carboxymethylenebutenolidase: clcD (ENKNEFLB_01270).
- 2-Bromomaleylacetate <=> 2-Maleylacetate. 2-Bromomaleylacetate + NADH + H+ <=> 2-Maleylacetate + NAD+ + Bromide (R07781, EC 1.3.1.32). Catalysed by maleylacetate reductase: tfdF.
- 2,3,4,5-Tetrahydrodipicolinate <=> N-Succinyl-2-L-amino-6-oxoheptanedioate. Succinyl-CoA + 2,3,4,5-Tetrahydrodipicolinate + H2O <=> CoA + N-Succinyl-2-L-amino-6-oxoheptanedioate (R04365, EC 2.3.1.117). Catalysed by 2,3,4,5-tetrahydropyridine-2,6-dicarboxylate N-succinyltransferase: dapD (ENKNEFLB_03664).
- N-Succinyl-LL-2,6-diaminoheptanedioate <=> N-Succinyl-2-L-amino-6-oxoheptanedioate. N-Succinyl-LL-2,6-diaminoheptanedioate + 2-Oxoglutarate <=> N-Succinyl-2-L-amino-6-oxoheptanedioate + L-Glutamate (R04475, EC 2.6.1.17). Catalysed by acetylornithine/N-succinyldiaminopimelate aminotransferase: argD (ENKNEFLB_02700); N-succinyldiaminopimelate aminotransferase: dapC (ENKNEFLB_04176).
- cis-4-Carboxymethylenebut-2-en-4-olide <=> 2-Maleylacetate. cis-4-Carboxymethylenebut-2-en-4-olide + H2O <=> 2-Maleylacetate (R03893, EC 3.1.1.45). Catalysed by carboxymethylenebutenolidase: clcD.
- 3-Sulfocatechol <=> 2-Hydroxymuconate. 3-Sulfocatechol + Oxygen + H2O <=> 2-Hydroxymuconate + Sulfite (R07795, EC 1.13.11.2). Catalysed by catechol 2,3-dioxygenase: catE.
- 1,2-Dichloroethane <=> 2-Chloroethanol. 1,2-Dichloroethane + H2O <=> 2-Chloroethanol + Hydrochloric acid (R05284, EC 3.8.1.5). Catalysed by haloalkane dehalogenase: dhmA (ENKNEFLB_04169).
- Chloroacetaldehyde <=> Chloroacetic acid. Chloroacetaldehyde + NAD+ + H2O <=> Chloroacetic acid + NADH + H+ (R05286, EC 1.2.1.3). Catalysed by aldehyde dehydrogenase (NAD+): aldA.
- Chloroacetic acid <=> Glycolate. Chloroacetic acid + H2O <=> Glycolate + Hydrochloric acid (R05287, EC 3.8.1.2, 3.8.1.3). Catalysed by 2-haloacid dehalogenase: hdl_IVa (ENKNEFLB_00679), yihX (ENKNEFLB_01098), dehH2 (ENKNEFLB_01134); haloacetate dehalogenase: fac-dex (ENKNEFLB_04424).
- trans-1,3-Dichloropropene <=> trans-3-Chloro-2-propene-1-ol. trans-1,3-Dichloropropene + H2O <=> trans-3-Chloro-2-propene-1-ol + Hydrochloric acid (R05367, EC 3.8.1.5). Catalysed by haloalkane dehalogenase: dhmA.
- trans-3-Chloro-2-propene-1-ol <=> trans-3-Chloroallyl aldehyde. trans-3-Chloro-2-propene-1-ol + NAD+ <=> trans-3-Chloroallyl aldehyde + NADH + H+ (R05233, EC 1.1.1.1). Catalysed by alcohol dehydrogenase: ENKNEFLB_00287; alcohol dehydrogenase, propanol-preferring: ENKNEFLB_02205.
- trans-3-Chloroallyl aldehyde <=> trans-3-Chloroacrylic acid. trans-3-Chloroallyl aldehyde + H2O <=> trans-3-Chloroacrylic acid + 2 H+ (R05237, EC 1.2.1.3). Catalysed by aldehyde dehydrogenase (NAD+): aldA.
- cis-1,3-Dichloropropene <=> cis-3-Chloro-2-propene-1-ol. cis-1,3-Dichloropropene + H2O <=> cis-3-Chloro-2-propene-1-ol + Hydrochloric acid (R05368, EC 3.8.1.5). Catalysed by haloalkane dehalogenase: dhmA.
- cis-3-Chloro-2-propene-1-ol <=> cis-3-Chloroallyl aldehyde. cis-3-Chloro-2-propene-1-ol + NAD+ <=> cis-3-Chloroallyl aldehyde + NADH + H+ (R05234, EC 1.1.1.1). Catalysed by alcohol dehydrogenase: ENKNEFLB_00287; alcohol dehydrogenase, propanol-preferring: ENKNEFLB_02205.
- cis-3-Chloroallyl aldehyde <=> cis-3-Chloroacrylic acid. cis-3-Chloroallyl aldehyde + H2O <=> cis-3-Chloroacrylic acid + 2 H+ (R05238, EC 1.2.1.3). Catalysed by aldehyde dehydrogenase (NAD+): aldA.
- 1,3,4,6-Tetrachloro-1,4-cyclohexadiene <=> 2,4,5-Trichloro-2,5-cyclohexadiene-1-ol. 1,3,4,6-Tetrachloro-1,4-cyclohexadiene + H2O <=> 2,4,5-Trichloro-2,5-cyclohexadiene-1-ol + Hydrochloric acid (R05369, EC 3.8.1.5). Catalysed by haloalkane dehalogenase: dhmA.
- 2,4,5-Trichloro-2,5-cyclohexadiene-1-ol <=> 2,5-Dichloro-2,5-cyclohexadiene-1,4-diol. 2,4,5-Trichloro-2,5-cyclohexadiene-1-ol + H2O <=> 2,5-Dichloro-2,5-cyclohexadiene-1,4-diol + Hydrochloric acid (R05370, EC 3.8.1.5). Catalysed by haloalkane dehalogenase: dhmA.
- 2,4-Dichlorophenol <=> 3,5-Dichlorocatechol. 2,4-Dichlorophenol + Oxygen + NADPH + H+ <=> 3,5-Dichlorocatechol + NADP+ + H2O (R03997, EC 1.14.13.20). Catalysed by 2,4-dichlorophenol 6-monooxygenase: tfdB (ENKNEFLB_03878).
- 3-Vinylcatechol <=> 2-Hydroxy-6-oxoocta-2,4,7-trienoate. 3-Vinylcatechol + Oxygen <=> 2-Hydroxy-6-oxoocta-2,4,7-trienoate (R05404, EC 1.13.11.2). Catalysed by catechol 2,3-dioxygenase: catE.
- Phenylpropanoate <=> cis-3-(Carboxy-ethyl)-3,5-cyclo-hexadiene-1,2-diol. Phenylpropanoate + Oxygen + NADH + H+ <=> cis-3-(Carboxy-ethyl)-3,5-cyclo-hexadiene-1,2-diol + NAD+ (R06782, EC 1.14.12.19). Catalysed by 3-phenylpropionate/trans-cinnamate dioxygenase ferredoxin reductase component: camA; 3-phenylpropionate/trans-cinnamate dioxygenase ferredoxin component: carAc, andAb.
- 4-Chlorophenol <=> 4-Chlorocatechol. 4-Chlorophenol + Oxygen + NADPH + H+ <=> 4-Chlorocatechol + NADP+ + H2O (R05441, EC 1.14.13.20). Catalysed by 2,4-dichlorophenol 6-monooxygenase: tfdB.
- 4-Chlorocatechol <=> 5-Chloro-2-hydroxymuconic semialdehyde. 4-Chlorocatechol + Oxygen <=> 5-Chloro-2-hydroxymuconic semialdehyde (R05406, EC 1.13.11.2). Catalysed by catechol 2,3-dioxygenase: catE.
- cis-2-Chloro-4-carboxymethylenebut-2-en-1,4-olide <=> 2-Chloromaleylacetate. cis-2-Chloro-4-carboxymethylenebut-2-en-1,4-olide + H2O <=> 2-Chloromaleylacetate (R05511, EC 3.1.1.45). Catalysed by carboxymethylenebutenolidase: clcD.
- trans-4-Carboxymethylenebut-2-en-4-olide <=> 2-Maleylacetate. trans-4-Carboxymethylenebut-2-en-4-olide + H2O <=> 2-Maleylacetate (R06838, EC 3.1.1.45). Catalysed by carboxymethylenebutenolidase: clcD.
- Limonene-1,2-epoxide <=> Limonene-1,2-diol. Limonene-1,2-epoxide + H2O <=> Limonene-1,2-diol (R05784, EC 3.3.2.8). Catalysed by limonene-1,2-epoxide hydrolase: ephG (ENKNEFLB_04416).
- 2,5-Dichloro-carboxymethylenebut-2-en-4-olide <=> 2,5-Dichloro-4-oxohex-2-enedioate. 2,5-Dichloro-carboxymethylenebut-2-en-4-olide + H2O <=> 2,5-Dichloro-4-oxohex-2-enedioate (R06835, EC 3.1.1.45). Catalysed by carboxymethylenebutenolidase: clcD.
- 2,5-Dichloro-4-oxohex-2-enedioate <=> 2-Chloro-3-oxoadipate. 2,5-Dichloro-4-oxohex-2-enedioate + 2 NADH + 2 H+ <=> 2-Chloro-3-oxoadipate + Hydrochloric acid + 2 NAD+ (R06848, EC 1.3.1.32). Catalysed by maleylacetate reductase: tfdF.
- 1-Hydroxymethylnaphthalene <=> 1-Naphthaldehyde. 1-Hydroxymethylnaphthalene + NAD+ <=> 1-Naphthaldehyde + NADH + H+ (R06917, EC 1.1.1.1). Catalysed by alcohol dehydrogenase: ENKNEFLB_00287; alcohol dehydrogenase, propanol-preferring: ENKNEFLB_02205.
- (2-Naphthyl)methanol <=> 2-Naphthaldehyde. (2-Naphthyl)methanol + NAD+ <=> 2-Naphthaldehyde + NADH + H+ (R06927, EC 1.1.1.1). Catalysed by alcohol dehydrogenase: ENKNEFLB_00287; alcohol dehydrogenase, propanol-preferring: ENKNEFLB_02205.
- 2-Phenylacetamide <=> Phenylacetic acid. 2-Phenylacetamide + H2O <=> Phenylacetic acid + Ammonia (R02540, EC 3.5.1.4). Catalysed by amidase: nylA_1, nylA_2.
- beta-1,2,3,4,5,6-Hexachlorocyclohexane <=> beta-2,3,4,5,6-Pentachlorocyclohexanol. beta-1,2,3,4,5,6-Hexachlorocyclohexane + H2O <=> beta-2,3,4,5,6-Pentachlorocyclohexanol + Hydrochloric acid (R07669, EC 3.8.1.5). Catalysed by haloalkane dehalogenase: dhmA.
- beta-2,3,4,5,6-Pentachlorocyclohexanol <=> beta-2,3,5,6-Tetrachloro-1,4-cyclohexanediol. beta-2,3,4,5,6-Pentachlorocyclohexanol + H2O <=> beta-2,3,5,6-Tetrachloro-1,4-cyclohexanediol + Hydrochloric acid (R07670, EC 3.8.1.5). Catalysed by haloalkane dehalogenase: dhmA.
- Thiobenzamide <=> Thiobenzamide S-oxide. Thiobenzamide + Oxygen + NADPH + H+ <=> Thiobenzamide S-oxide + NADP+ + H2O (R07836, EC 1.14.13.-). Catalysed by monooxygenase: ethA (ENKNEFLB_02240).
- Thiobenzamide S-oxide <=> Thiobenzamide S,S-dioxide. Thiobenzamide S-oxide + NADPH + H+ + Oxygen <=> Thiobenzamide S,S-dioxide + NADP+ + H2O (R07837, EC 1.14.13.-). Catalysed by monooxygenase: ethA.
- Benzamide <=> Benzoate. Benzamide + H2O <=> Benzoate + Ammonia (R05590, EC 3.5.1.4). Catalysed by amidase: nylA_1, nylA_2.
- Trinitrotoluene <=> 4-Hydroxylamino-2,6-dinitrotoluene. Trinitrotoluene + 2 NADPH + 2 H+ <=> 4-Hydroxylamino-2,6-dinitrotoluene + 2 NADP+ + H2O (R08014, EC 1.-.-.-). Catalysed by N-ethylmaleimide reductase: nemA (ENKNEFLB_02060).
- Trinitrotoluene <=> 4-Hydroxylamino-2,6-dinitrotoluene. Trinitrotoluene + 2 NADH + 2 H+ <=> 4-Hydroxylamino-2,6-dinitrotoluene + 2 NAD+ + H2O (R08017, EC 1.-.-.-). Catalysed by N-ethylmaleimide reductase: nemA.
- Trinitrotoluene <=> 2-Hydroxylamino-4,6-dinitrotoluene. Trinitrotoluene + 2 NADH + 2 H+ <=> 2-Hydroxylamino-4,6-dinitrotoluene + 2 NAD+ + H2O (R08042, EC 1.-.-.-). Catalysed by N-ethylmaleimide reductase: nemA.
- Links (R)-(+)-Citronellal and Citronellate. (R)-(+)-Citronellal + NAD+ + H2O <=> Citronellate + NADH + H+ (R08087, EC 1.2.1.-). Catalysed by citronellol/citronellal dehydrogenase: gdhIV (ENKNEFLB_00502).
- Links (S)-(-)-Citronellal and Citronellate. (S)-(-)-Citronellal + NAD+ + H2O <=> Citronellate + NADH + H+ (R08096, EC 1.2.1.-). Catalysed by citronellol/citronellal dehydrogenase: gdhIV.
- 5-Fluoromuconolactone <=> 2-Maleylacetate. 5-Fluoromuconolactone + H2O <=> 2-Maleylacetate + Hydrofluoric acid (R08120, EC 3.1.1.45). Catalysed by carboxymethylenebutenolidase: clcD.
- 4-Fluoromuconolactone <=> 2-Maleylacetate. 4-Fluoromuconolactone + H2O <=> 2-Maleylacetate + Hydrofluoric acid (R08121, EC 3.1.1.45). Catalysed by carboxymethylenebutenolidase: clcD.
- 2,3,5-Trichlorodienelactone <=> 2,3,5-Trichloromaleylacetate. 2,3,5-Trichlorodienelactone + H2O <=> 2,3,5-Trichloromaleylacetate (R09136, EC 3.1.1.45). Catalysed by carboxymethylenebutenolidase: clcD.
- 2,3,5-Trichloromaleylacetate <=> 2,4-Dichloro-3-oxoadipate. 2,3,5-Trichloromaleylacetate + 2 NADH + 2 H+ <=> 2,4-Dichloro-3-oxoadipate + 2 NAD+ + Hydrochloric acid (R09137, EC 1.3.1.32). Catalysed by maleylacetate reductase: tfdF.
- 2,3,5-Trichloromaleylacetate <=> 2,4-Dichloro-3-oxoadipate. 2,3,5-Trichloromaleylacetate + 2 NADPH + 2 H+ <=> 2,4-Dichloro-3-oxoadipate + 2 NADP+ + Hydrochloric acid (R09138, EC 1.3.1.32). Catalysed by maleylacetate reductase: tfdF.
- 3-Chloro-2-methyldienelactone <=> 3-Chloro-2-methylmaleylacetate. 3-Chloro-2-methyldienelactone + H2O <=> 3-Chloro-2-methylmaleylacetate (R09220, EC 3.1.1.45). Catalysed by carboxymethylenebutenolidase: clcD.
- 2-Chloro-5-methyl-cis-dienelactone <=> 2-Chloro-5-methylmaleylacetate. 2-Chloro-5-methyl-cis-dienelactone + H2O <=> 2-Chloro-5-methylmaleylacetate (R09222, EC 3.1.1.45). Catalysed by carboxymethylenebutenolidase: clcD.
- 2-Chloro-5-methylmaleylacetate <=> 5-Methylmaleylacetate. 2-Chloro-5-methylmaleylacetate + NADH + H+ <=> 5-Methylmaleylacetate + NAD+ + Hydrochloric acid (R09223, EC 1.3.1.32). Catalysed by maleylacetate reductase: tfdF.
- 5-Methylmaleylacetate <=> 2-Methyl-3-oxoadipate. 5-Methylmaleylacetate + NADH + H+ <=> 2-Methyl-3-oxoadipate + NAD+ (R09224, EC 1.3.1.32). Catalysed by maleylacetate reductase: tfdF.
- (4S)-Limonene-1,2-epoxide <=> (1R,2R,4S)-Limonene-1,2-diol. (4S)-Limonene-1,2-epoxide + H2O <=> (1R,2R,4S)-Limonene-1,2-diol (R09387, EC 3.3.2.8). Catalysed by limonene-1,2-epoxide hydrolase: ephG.
- Links beta-Citronellol and (R)-(+)-Citronellal. beta-Citronellol + NAD+ <=> (R)-(+)-Citronellal + NADH + H+ (R10125, EC 1.1.1.-). Catalysed by citronellol/citronellal dehydrogenase: gdhIV.
- Links (-)-Citronellol and (S)-(-)-Citronellal. (-)-Citronellol + NAD+ <=> (S)-(-)-Citronellal + NADH + H+ (R10126, EC 1.1.1.-). Catalysed by citronellol/citronellal dehydrogenase: gdhIV.
- Methanesulfonic acid <=> Sulfite. Methanesulfonic acid + Reduced FMN + Oxygen <=> FMN + Sulfite + H2O + Formaldehyde (R10206, EC 1.14.14.34, 1.14.14.5). Catalysed by FMN reductase: msuE (ENKNEFLB_03815); alkanesulfonate monooxygenase: ssuD_2 (ENKNEFLB_02717), msuD (ENKNEFLB_03816).

[Other genes on the map]
- yfdE_2 (ENKNEFLB_04363): alpha-methylacyl-CoA racemase [K01796; EC 5.1.99.4]
- fdxE (ENKNEFLB_03047): Ferredoxin-6 [K04755]

[Modules complete in this genome]
- Pentose phosphate pathway (Pentose phosphate cycle) (M00004)
- Pentose phosphate pathway, oxidative phase, glucose-6P => ribulose-5P (M00006)
- Pentose phosphate pathway, non-oxidative phase, fructose-6P => ribose-5P (M00007)
- Entner-Doudoroff pathway, glucose-6P => glyceraldehyde-3P + pyruvate (M00008)
- Dissimilatory nitrate reduction, nitrate => ammonia (M00530)
- CAM (Crassulacean acid metabolism), dark (M00168)
